Peptide metabolism in Clostridium bolteae 90B7
Subsystem of AGORA2 Clostridium bolteae 90B7, a genome-scale metabolic model of Clostridium bolteae 90B7, version 2.01. It holds 19 reactions and 6 genes.

1. alpha-amino acid:NAD+ oxidoreductase (deaminating)
   alpha-Amino acid + H2O + NAD+ <=> 2-Oxocarboxylate + NADH + Ammonium  (cytosol)
   Genes: WP_002564822.1

2. Hydrolysis of L-alanyl-L-aspartate, EC 3.4.11.23
   L-alanyl-L-aspartate + H2O <=> L-alanine + L-aspartate  (cytosol)
   Genes: HMPREF1096_RS11285 or (HMPREF1096_RS20695 or HMPREF1096_RS20560 or HMPREF1096_RS21400) or HMPREF1096_RS02805

3. Hydrolysis of L-alanyl-L-glutamine, EC 3.4.11.23
   L-alanyl-L-glutamine + H2O <=> L-alanine + L-glutamine  (cytosol)
   Genes: HMPREF1096_RS11285 or (HMPREF1096_RS20695 or HMPREF1096_RS21400 or HMPREF1096_RS20560) or HMPREF1096_RS02805

4. Hydrolysis of L-alanyl-L-glutamate, EC 3.4.11.23
   L-alanyl-L-glutamate + H2O <=> L-alanine + L-glutamate  (cytosol)
   Genes: HMPREF1096_RS11285 or (HMPREF1096_RS21400 or HMPREF1096_RS20560 or HMPREF1096_RS20695) or HMPREF1096_RS02805

5. Hydrolysis of L-alanylglycine, EC 3.4.11.23
   L-alanylglycine + H2O <=> L-alanine + Glycine  (cytosol)
   Genes: HMPREF1096_RS11285 or (HMPREF1096_RS21400 or HMPREF1096_RS20560 or HMPREF1096_RS20695) or HMPREF1096_RS02805

6. Hydrolysis of L-alanyl-L-histidine, EC 3.4.11.23
   L-alanyl-L-histidine + H2O <=> L-alanine + L-histidine  (cytosol)
   Genes: HMPREF1096_RS11285 or (HMPREF1096_RS20560 or HMPREF1096_RS21400 or HMPREF1096_RS20695) or HMPREF1096_RS02805

7. Hydrolysis of L-alanyl-L-leucine, EC 3.4.11.23
   L-alanyl-L-leucine + H2O <=> L-alanine + L-leucine  (cytosol)
   Genes: HMPREF1096_RS11285 or (HMPREF1096_RS21400 or HMPREF1096_RS20560 or HMPREF1096_RS20695) or HMPREF1096_RS02805

8. Hydrolysis of L-alanyl-L-threonine, EC 3.4.11.23
   L-alanyl-L-threonine + H2O <=> L-alanine + L-threonine  (cytosol)
   Genes: HMPREF1096_RS11285 or (HMPREF1096_RS20560 or HMPREF1096_RS21400 or HMPREF1096_RS20695) or HMPREF1096_RS02805

9. Hydrolysis of L-methionyl-L-alanine, EC 3.4.11.23
   H2O + L-methionyl-L-alanine <=> L-alanine + L-methionine  (cytosol)
   Genes: HMPREF1096_RS11285 or (HMPREF1096_RS20695 or HMPREF1096_RS20560 or HMPREF1096_RS21400) or HMPREF1096_RS02805

10. Hydrolysis of Glycyl-L-methionine, EC 3.4.11.23
   Glycyl-L-methionine + H2O <=> Glycine + L-methionine  (cytosol)
   Genes: HMPREF1096_RS11285 or (HMPREF1096_RS20560 or HMPREF1096_RS21400 or HMPREF1096_RS20695) or HMPREF1096_RS02805

11. Hydrolysis of Glycyl-L-asparagine, EC 3.4.11.23
   Glycyl-L-asparagine + H2O <=> L-asparagine + Glycine  (cytosol)
   Genes: HMPREF1096_RS11285 or (HMPREF1096_RS20695 or HMPREF1096_RS20560 or HMPREF1096_RS21400) or HMPREF1096_RS02805

12. Hydrolysis of Glycyl-L-aspartate, EC 3.4.11.23
   Glycyl-L-aspartate + H2O <=> L-aspartate + Glycine  (cytosol)
   Genes: HMPREF1096_RS11285 or (HMPREF1096_RS20560 or HMPREF1096_RS21400 or HMPREF1096_RS20695) or HMPREF1096_RS02805

13. Hydrolysis of Glycyl-L-glutamine, EC 3.4.11.23
   Glycyl-L-glutamine + H2O <=> L-glutamine + Glycine  (cytosol)
   Genes: HMPREF1096_RS11285 or (HMPREF1096_RS21400 or HMPREF1096_RS20560 or HMPREF1096_RS20695) or HMPREF1096_RS02805

14. Hydrolysis of Glycyl-L-glutamate, EC 3.4.11.23
   Glycyl-L-glutamate + H2O <=> L-glutamate + Glycine  (cytosol)
   Genes: HMPREF1096_RS11285 or (HMPREF1096_RS20560 or HMPREF1096_RS21400 or HMPREF1096_RS20695) or HMPREF1096_RS02805

15. Hydrolysis of Glycylleucine, EC 3.4.11.2
   Glycylleucine + H2O <=> Glycine + L-leucine  (cytosol)
   Genes: HMPREF1096_RS11285 or (HMPREF1096_RS20695 or HMPREF1096_RS20560 or HMPREF1096_RS21400) or HMPREF1096_RS02805

16. Hydrolysis of Glycylphenylalanine, EC 3.4.11.2
   Glycylphenylalanine + H2O <=> Glycine + L-phenylalanine  (cytosol)
   Genes: HMPREF1096_RS11285 or (HMPREF1096_RS20695 or HMPREF1096_RS21400 or HMPREF1096_RS20560) or HMPREF1096_RS02805

17. Hydrolysis of Prolylglycine, EC 3.4.13.18
   Glycylproline + H2O <=> Glycine + L-proline  (cytosol)
   Genes: HMPREF1096_RS11285 or (HMPREF1096_RS20695 or HMPREF1096_RS21400 or HMPREF1096_RS20560) or HMPREF1096_RS02805

18. Hydrolysis of Glycyl-L-tyrosine, EC 3.4.11.23
   Glycyl-L-tyrosine + H2O <=> Glycine + L-tyrosine  (cytosol)
   Genes: HMPREF1096_RS11285 or (HMPREF1096_RS20695 or HMPREF1096_RS21400 or HMPREF1096_RS20560) or HMPREF1096_RS02805

19. Gly-Cys aminopeptidase
   Gly-Cys + H2O => L-cysteine + Glycine  (cytosol)
   Genes: HMPREF1096_RS11285 or (HMPREF1096_RS20560 or HMPREF1096_RS21400 or HMPREF1096_RS20695) or HMPREF1096_RS02805

Genes: WP_002564822.1, HMPREF1096_RS11285, HMPREF1096_RS20695, HMPREF1096_RS20560, HMPREF1096_RS21400, HMPREF1096_RS02805